KBase model GCF_000092125.1: Inorganic Ion Transport and Metabolism
Organism: Allomeiothermus silvanus DSM 9946
8 reactions and 15 genes.
The model file names no subsystems; reactions are grouped by the subsystem or pathway that their identifiers have in BiGG, VMH, KEGG or MetaCyc, so a group may be only a fragment of its pathway.

1. Cadmium-translocating P-type ATPase, EC 3.6.3.3, 3.6.3.46, 3.A.3.-.-
   H2O [cytosol] + ATP [cytosol] + Cd2+ [cytosol] -> ADP [cytosol] + Phosphate [cytosol] + H+ [cytosol] + Cd2+ [extracellular space]
   Genes: MESIL_RS00665 and MESIL_RS08190

2. phosphate-transporting ATPase, EC 3.6.3.27, 3.A.1.7.-, 7.3.2.1
   H2O [cytosol] + ATP [cytosol] + Phosphate [extracellular space] <-> ADP [cytosol] + 2 Phosphate [cytosol] + H+ [cytosol]
   Genes: MESIL_RS03310 and MESIL_RS03300 and MESIL_RS03305 and MESIL_RS03295

3. zinc transport via ABC system, EC 3.A.1.15.-, 7.2.2.s
   H2O [cytosol] + ATP [cytosol] + Zn2+ [extracellular space] -> ADP [cytosol] + Phosphate [cytosol] + Zn2+ [cytosol] + H+ [cytosol]
   Genes: MESIL_RS10060 and MESIL_RS07995

4. K(+)-importing ATPase, EC 3.6.3.10, 3.6.3.12, 7.2.2.d
   H2O [cytosol] + ATP [cytosol] + K+ [extracellular space] -> ADP [cytosol] + Phosphate [cytosol] + H+ [cytosol] + K+ [cytosol]
   Genes: MESIL_RS17545 or MESIL_RS17540 or MESIL_RS17560

5. sulfate-transporting ATPase, EC 3.6.3.25
   H2O [cytosol] + ATP [cytosol] + Sulfate [extracellular space] -> ADP [cytosol] + Phosphate [cytosol] + Sulfate [cytosol] + H+ [cytosol]
   Genes: MESIL_RS16675 and MESIL_RS16680 and MESIL_RS16670 and MESIL_RS16665

6. ATP phosphohydrolase (ferric-ion-transporting), EC 3.6.3.30, 7.2.2.e
   H2O [cytosol] + ATP [cytosol] + fe3 [extracellular space] -> ADP [cytosol] + Phosphate [cytosol] + H+ [cytosol] + fe3 [cytosol]

7. Mercury (Hg+2) ABC transporter
   H2O [cytosol] + ATP [cytosol] + Hg2+ [cytosol] -> ADP [cytosol] + Phosphate [cytosol] + H+ [cytosol] + Hg2+ [extracellular space]
   Genes: MESIL_RS00665 and MESIL_RS08190

8. thiosulfate transport via ABC system, EC 3.6.3.25, 7.3.2.d
   H2O [cytosol] + ATP [cytosol] + H2S2O3 [extracellular space] -> ADP [cytosol] + Phosphate [cytosol] + H+ [cytosol] + H2S2O3 [cytosol]
   Genes: MESIL_RS16680 or MESIL_RS16665

Genes: MESIL_RS00665, MESIL_RS08190, MESIL_RS03310, MESIL_RS03300, MESIL_RS03305, MESIL_RS03295, MESIL_RS10060, MESIL_RS07995, MESIL_RS17545, MESIL_RS17540, MESIL_RS17560, MESIL_RS16675, MESIL_RS16680, MESIL_RS16670, MESIL_RS16665